# Biosynthesis of cofactors - Paenibacillus thiaminolyticus (part 1 of 2)
KEGG pathway pthi01240
Organism: Paenibacillus thiaminolyticus (Prokaryotes > Bacteria > Bacilli > Paenibacillus)
Genes are placed on KEGG's reference pathway by orthology. The organism may not use every step.
Only part of this genome's gene assignments is listed here.
Class: Pathway map

[Cobalamin biosynthesis, anaerobic, uroporphyrinogen III => sirohydrochlorin => cobyrinate a,c-diamide (module M00924, complete in this genome)]
1) Uroporphyrinogen III => Precorrin 2. 2 S-Adenosyl-L-methionine + Uroporphyrinogen III <=> 2 S-Adenosyl-L-homocysteine + Precorrin 2 (R03194, EC 2.1.1.107). Catalysed by uroporphyrinogen III methyltransferase / synthase: cobA (NDS46_07505), cobA (NDS46_20295).
2) Precorrin 2 => Sirohydrochlorin. Precorrin 2 + NAD+ <=> Sirohydrochlorin + NADH + H+ (R03947, EC 1.3.1.76). Catalysed by precorrin-2 dehydrogenase: NDS46_07495.
3) Sirohydrochlorin => Cobalt-sirohydrochlorin. Sirohydrochlorin + Cobalt ion <=> Cobalt-sirohydrochlorin + 2 H+ (R05807, EC 4.99.1.3). Catalysed by sirohydrochlorin cobaltochelatase: NDS46_20290.
4) Cobalt-sirohydrochlorin => Cobalt-factor III. Cobalt-sirohydrochlorin + S-Adenosyl-L-methionine <=> Cobalt-factor III + S-Adenosyl-L-homocysteine (R05808, EC 2.1.1.151). Catalysed by precorrin-2/cobalt-factor-2 C20-methyltransferase: NDS46_20285.
5) Cobalt-factor III => Cobalt-precorrin 4. S-Adenosyl-L-methionine + Cobalt-factor III + Reduced acceptor <=> S-Adenosyl-L-homocysteine + Cobalt-precorrin 4 + Acceptor (R11580, EC 2.1.1.272). Catalysed by precorrin-3B C17-methyltransferase / cobalt-factor III methyltransferase: cobJ (NDS46_20305).
6) Cobalt-precorrin 4 => Cobalt-precorrin 5A. Cobalt-precorrin 4 + S-Adenosyl-L-methionine <=> Cobalt-precorrin 5A + S-Adenosyl-L-homocysteine (R05810, EC 2.1.1.271). Catalysed by precorrin-4/cobalt-precorrin-4 C11-methyltransferase: NDS46_20315.
7) Cobalt-precorrin 5A => Cobalt-precorrin 5B. Cobalt-precorrin 5A + H2O <=> Cobalt-precorrin 5B + Acetaldehyde (R07772, EC 3.7.1.12). Catalysed by cobalt-precorrin 5A hydrolase: NDS46_20310.
8) Cobalt-precorrin 5B => Cobalt-precorrin 6. Cobalt-precorrin 5B + S-Adenosyl-L-methionine <=> Cobalt-precorrin 6 + S-Adenosyl-L-homocysteine (R07773, EC 2.1.1.195). Catalysed by cobalt-precorrin-5B (C1)-methyltransferase: cbiD (NDS46_20330).
9) Cobalt-precorrin 6 => Cobalt-dihydro-precorrin 6. Cobalt-precorrin 6 + NADH + H+ <=> Cobalt-dihydro-precorrin 6 + NAD+ (R05812, EC 1.3.1.106). Catalysed by precorrin-6A/cobalt-precorrin-6A reductase: cobK (NDS46_20300).
10) Cobalt-dihydro-precorrin 6 => Cobalt-precorrin 7. Cobalt-dihydro-precorrin 6 + S-Adenosyl-L-methionine <=> Cobalt-precorrin 7 + S-Adenosyl-L-homocysteine + CO2 (R07774, EC 2.1.1.196). Catalysed by cobalt-precorrin-6B (C15)-methyltransferase: NDS46_20320.
11) Cobalt-precorrin 7 => Cobalt-precorrin 8. Cobalt-precorrin 7 + S-Adenosyl-L-methionine <=> Cobalt-precorrin 8 + S-Adenosyl-L-homocysteine (R07775, EC 2.1.1.289). Catalysed by cobalt-precorrin-7 (C5)-methyltransferase: NDS46_20325.
12) Cobalt-precorrin 8 <=> Cobyrinate (R05814, EC 5.4.99.60). Catalysed by precorrin-8X/cobalt-precorrin-8 methylmutase: NDS46_20335.
13) Cobyrinate => Cob(II)yrinate a,c diamide. Cobyrinate + 2 L-Glutamine + 2 ATP + 2 H2O <=> Cob(II)yrinate a,c diamide + 2 L-Glutamate + 2 ADP + 2 Orthophosphate (R05815, EC 6.3.5.11). Catalysed by cobyrinic acid a,c-diamide synthase: NDS46_02650.

[Pimeloyl-ACP biosynthesis, BioC-BioH pathway, malonyl-ACP => pimeloyl-ACP (module M00572, complete in this genome)]
1) Malonyl-[acyl-carrier protein] => Malonyl-[acp] methyl ester. S-Adenosyl-L-methionine + Malonyl-[acyl-carrier protein] <=> S-Adenosyl-L-homocysteine + Malonyl-[acp] methyl ester (R09543, EC 2.1.1.197). Catalysed by malonyl-CoA O-methyltransferase: bioC (NDS46_03295).
2) Malonyl-[acp] methyl ester => 3-Ketoglutaryl-[acp] methyl ester. Malonyl-[acp] methyl ester + Malonyl-[acyl-carrier protein] <=> 3-Ketoglutaryl-[acp] methyl ester + CO2 + Acyl-carrier protein (R10115, EC 2.3.1.179). Catalysed by 3-oxoacyl-[acyl-carrier-protein] synthase II: fabF (NDS46_05660), fabF (NDS46_10435).
3) 3-Ketoglutaryl-[acp] methyl ester => 3-Hydroxyglutaryl-[acp] methyl ester. 3-Ketoglutaryl-[acp] methyl ester + NADPH + H+ <=> 3-Hydroxyglutaryl-[acp] methyl ester + NADP+ (R10116, EC 1.1.1.100). Catalysed by 3-oxoacyl-[acyl-carrier protein] reductase: fabG (NDS46_06575), NDS46_06630, fabG (NDS46_10425), NDS46_11035, NDS46_14360, fabG (NDS46_14400), NDS46_18940, NDS46_25405.
4) 3-Hydroxyglutaryl-[acp] methyl ester => Enoylglutaryl-[acp] methyl ester. 3-Hydroxyglutaryl-[acp] methyl ester <=> Enoylglutaryl-[acp] methyl ester + H2O (R10117, EC 4.2.1.59). Catalysed by 3-hydroxyacyl-[acyl-carrier-protein] dehydratase: NDS46_11665, fabZ (NDS46_27500).
5) Enoylglutaryl-[acp] methyl ester => Glutaryl-[acp] methyl ester. Enoylglutaryl-[acp] methyl ester + NADPH + H+ <=> Glutaryl-[acp] methyl ester + NADP+ (R10118, EC 1.3.1.10). Catalysed by enoyl-[acyl-carrier protein] reductase I: fabI (NDS46_03095).
6) Glutaryl-[acp] methyl ester => 3-Ketopimeloyl-[acp] methyl ester. Glutaryl-[acp] methyl ester + Malonyl-[acyl-carrier protein] <=> 3-Ketopimeloyl-[acp] methyl ester + CO2 + Acyl-carrier protein (R10119, EC 2.3.1.179). Catalysed by 3-oxoacyl-[acyl-carrier-protein] synthase II: fabF.
7) 3-Ketopimeloyl-[acp] methyl ester => 3-Hydroxypimeloyl-[acp] methyl ester. 3-Ketopimeloyl-[acp] methyl ester + NADPH + H+ <=> 3-Hydroxypimeloyl-[acp] methyl ester + NADP+ (R10120, EC 1.1.1.100). Catalysed by 3-oxoacyl-[acyl-carrier protein] reductase: fabG, NDS46_06630, NDS46_11035, NDS46_14360, NDS46_18940, NDS46_25405.
8) 3-Hydroxypimeloyl-[acp] methyl ester => Enoylpimeloyl-[acp] methyl ester. 3-Hydroxypimeloyl-[acp] methyl ester <=> Enoylpimeloyl-[acp] methyl ester + H2O (R10121, EC 4.2.1.59). Catalysed by 3-hydroxyacyl-[acyl-carrier-protein] dehydratase: NDS46_11665, fabZ.
9) Enoylpimeloyl-[acp] methyl ester => Pimeloyl-[acyl-carrier protein] methyl ester. Enoylpimeloyl-[acp] methyl ester + NADPH + H+ <=> Pimeloyl-[acyl-carrier protein] methyl ester + NADP+ (R10122, EC 1.3.1.10). Catalysed by enoyl-[acyl-carrier protein] reductase I: fabI.
10) Pimeloyl-[acyl-carrier protein] methyl ester => Pimeloyl-[acyl-carrier protein]. Pimeloyl-[acyl-carrier protein] methyl ester + H2O <=> Pimeloyl-[acyl-carrier protein] + Methanol (R09725, EC 3.1.1.85). Catalysed by pimeloyl-[acyl-carrier protein] methyl ester esterase: NDS46_03290.

[Riboflavin biosynthesis, plants and bacteria, GTP => riboflavin/FMN/FAD (module M00125, complete in this genome)]
1) GTP => 2,5-Diamino-6-(5-phospho-D-ribosylamino)pyrimidin-4(3H)-one. GTP + 4 H2O <=> Formate + 2,5-Diamino-6-(5-phospho-D-ribosylamino)pyrimidin-4(3H)-one + 2 Orthophosphate (R00425, EC 3.5.4.25). Catalysed by 3,4-dihydroxy 2-butanone 4-phosphate synthase / GTP cyclohydrolase II: NDS46_18095.
2) 2,5-Diamino-6-(5-phospho-D-ribosylamino)pyrimidin-4(3H)-one => 5-Amino-6-(5'-phosphoribosylamino)uracil. 2,5-Diamino-6-(5-phospho-D-ribosylamino)pyrimidin-4(3H)-one + H2O <=> 5-Amino-6-(5'-phosphoribosylamino)uracil + Ammonia (R03459, EC 3.5.4.26). Catalysed by diaminohydroxyphosphoribosylaminopyrimidine deaminase / 5-amino-6-(5-phosphoribosylamino)uracil reductase: ribD (NDS46_18105).
3) 5-Amino-6-(5'-phosphoribosylamino)uracil => 5-Amino-6-(5'-phospho-D-ribitylamino)uracil. 5-Amino-6-(5'-phospho-D-ribitylamino)uracil + NADP+ <=> 5-Amino-6-(5'-phosphoribosylamino)uracil + NADPH + H+ (R03458, EC 1.1.1.193). Catalysed by diaminohydroxyphosphoribosylaminopyrimidine deaminase / 5-amino-6-(5-phosphoribosylamino)uracil reductase: ribD.
4) 5-Amino-6-(5'-phospho-D-ribitylamino)uracil => 5-Amino-6-(1-D-ribitylamino)uracil. 5-Amino-6-(5'-phospho-D-ribitylamino)uracil + H2O <=> 5-Amino-6-(1-D-ribitylamino)uracil + Orthophosphate (R07280, EC 3.1.3.104). Catalysed by 5-amino-6-(5-phospho-D-ribitylamino)uracil phosphatase: NDS46_06500.
5) New starting compound: D-Ribulose 5-phosphate => L-3,4-Dihydroxybutan-2-one 4-phosphate. D-Ribulose 5-phosphate <=> L-3,4-Dihydroxybutan-2-one 4-phosphate + Formate (R07281, EC 4.1.99.12). Catalysed by 3,4-dihydroxy 2-butanone 4-phosphate synthase / GTP cyclohydrolase II: NDS46_18095.
6) 5-Amino-6-(1-D-ribitylamino)uracil + L-3,4-Dihydroxybutan-2-one 4-phosphate => 6,7-Dimethyl-8-(D-ribityl)lumazine. 5-Amino-6-(1-D-ribitylamino)uracil + L-3,4-Dihydroxybutan-2-one 4-phosphate <=> 6,7-Dimethyl-8-(D-ribityl)lumazine + 2 H2O + Orthophosphate (R04457, EC 2.5.1.78). Catalysed by 6,7-dimethyl-8-ribityllumazine synthase: ribE (NDS46_18090).
7) 6,7-Dimethyl-8-(D-ribityl)lumazine => Riboflavin. 2 6,7-Dimethyl-8-(D-ribityl)lumazine <=> Riboflavin + 5-Amino-6-(1-D-ribitylamino)uracil (R00066, EC 2.5.1.9). Catalysed by riboflavin synthase: ribE (NDS46_18100).
8) Riboflavin => FMN. ATP + Riboflavin <=> ADP + FMN (R00549, EC 2.7.1.26). Catalysed by riboflavin kinase / FMN adenylyltransferase: NDS46_10945.
9) FMN => FAD. ATP + FMN <=> Diphosphate + FAD (R00161, EC 2.7.7.2). Catalysed by riboflavin kinase / FMN adenylyltransferase: NDS46_10945.

[Heme biosynthesis, bacteria, glutamyl-tRNA => coproporphyrin III => heme (module M00926, complete in this genome)]
1) L-Glutamyl-tRNA(Glu) => (S)-4-Amino-5-oxopentanoate. L-Glutamyl-tRNA(Glu) + NADPH + H+ <=> (S)-4-Amino-5-oxopentanoate + tRNA(Glu) + NADP+ (R04109, EC 1.2.1.70). Catalysed by glutamyl-tRNA reductase: hemA (NDS46_07485).
2) (S)-4-Amino-5-oxopentanoate => 5-Aminolevulinate. 5-Aminolevulinate <=> (S)-4-Amino-5-oxopentanoate (R02272, EC 5.4.3.8). Catalysed by glutamate-1-semialdehyde 2,1-aminomutase: NDS46_03665, hemL (NDS46_07520).
3) 5-Aminolevulinate => Porphobilinogen. 2 5-Aminolevulinate <=> Porphobilinogen + 2 H2O (R00036, EC 4.2.1.24). Catalysed by porphobilinogen synthase: hemB (NDS46_07510).
4) Porphobilinogen => Hydroxymethylbilane. 4 Porphobilinogen + H2O <=> Hydroxymethylbilane + 4 Ammonia (R00084, EC 2.5.1.61). Catalysed by hydroxymethylbilane synthase: hemC (NDS46_07500).
5) Hydroxymethylbilane => Uroporphyrinogen III. Hydroxymethylbilane <=> Uroporphyrinogen III + H2O (R03165, EC 4.2.1.75). Catalysed by uroporphyrinogen-III synthase: NDS46_24425; uroporphyrinogen III methyltransferase / synthase: cobA.
6) Uroporphyrinogen III => Coproporphyrinogen III. Uroporphyrinogen III <=> Coproporphyrinogen III + 4 CO2 (R03197, EC 4.1.1.37). Catalysed by uroporphyrinogen decarboxylase: hemE (NDS46_21100).
7) Coproporphyrinogen III => Coproporphyrin III. Coproporphyrinogen III + 3 Oxygen <=> Coproporphyrin III + 3 Hydrogen peroxide (R04178, EC 1.3.3.15). Catalysed by protoporphyrinogen/coproporphyrinogen III oxidase: hemG (NDS46_21090).
8) Coproporphyrin III => Fe-coproporphyrin III. Fe-coproporphyrin III + 2 H+ <=> Coproporphyrin III + Fe2+ (R11329, EC 4.99.1.9). Catalysed by protoporphyrin/coproporphyrin ferrochelatase: hemH (NDS46_21095).
9) Fe-coproporphyrin III => Heme. Fe-coproporphyrin III + 2 Hydrogen peroxide <=> Heme + 2 CO2 + 4 H2O (R11522, EC 1.3.98.5). Catalysed by hydrogen peroxide-dependent heme synthase: NDS46_06830.

[Tetrahydrofolate biosynthesis, GTP => THF (module M00126, complete in this genome)]
1) GTP => Formamidopyrimidine nucleoside triphosphate. GTP + H2O <=> Formamidopyrimidine nucleoside triphosphate (R00428, EC 3.5.4.16). Catalysed by GTP cyclohydrolase IA: folE (NDS46_02920).
2) Formamidopyrimidine nucleoside triphosphate => 2,5-Diaminopyrimidine nucleoside triphosphate. Formamidopyrimidine nucleoside triphosphate + H2O <=> 2,5-Diaminopyrimidine nucleoside triphosphate + Formate (R05046, EC 3.5.4.16). Catalysed by GTP cyclohydrolase IA: folE.
3) 2,5-Diaminopyrimidine nucleoside triphosphate <=> 2,5-Diamino-6-(5'-triphosphoryl-3',4'-trihydroxy-2'-oxopentyl)-amino-4-oxopyrimidine (R05048, EC 3.5.4.16). Catalysed by GTP cyclohydrolase IA: folE.
4) 2,5-Diamino-6-(5'-triphosphoryl-3',4'-trihydroxy-2'-oxopentyl)-amino-4-oxopyrimidine => 7,8-Dihydroneopterin 3'-triphosphate. 7,8-Dihydroneopterin 3'-triphosphate + H2O <=> 2,5-Diamino-6-(5'-triphosphoryl-3',4'-trihydroxy-2'-oxopentyl)-amino-4-oxopyrimidine (R04639, EC 3.5.4.16). Catalysed by GTP cyclohydrolase IA: folE.
5) 7,8-Dihydroneopterin 3'-triphosphate => Dihydroneopterin phosphate. Reaction R04638.
6) Dihydroneopterin phosphate => 7,8-Dihydroneopterin. Reaction R04621.
  Alternative to steps 5-6: 7,8-Dihydroneopterin 3'-triphosphate => 7,8-Dihydroneopterin. 7,8-Dihydroneopterin 3'-triphosphate + 3 H2O <=> 7,8-Dihydroneopterin + 3 Orthophosphate (R04620, EC 3.1.3.1). Catalysed by alkaline phosphatase: NDS46_10270, NDS46_16410.
7) 7,8-Dihydroneopterin => 6-(Hydroxymethyl)-7,8-dihydropterin. 7,8-Dihydroneopterin <=> Glycolaldehyde + 6-(Hydroxymethyl)-7,8-dihydropterin (R03504, EC 4.1.2.25). Catalysed by 7,8-dihydroneopterin aldolase/epimerase/oxygenase: folB (NDS46_00370).
8) 6-(Hydroxymethyl)-7,8-dihydropterin => 6-Hydroxymethyl-7,8-dihydropterin diphosphate. ATP + 6-(Hydroxymethyl)-7,8-dihydropterin <=> AMP + 6-Hydroxymethyl-7,8-dihydropterin diphosphate (R03503, EC 2.7.6.3). Catalysed by 2-amino-4-hydroxy-6-hydroxymethyldihydropteridine diphosphokinase: folK (NDS46_00375).
9) From the product of step 7: 6-(Hydroxymethyl)-7,8-dihydropterin => Dihydropteroate. 6-(Hydroxymethyl)-7,8-dihydropterin + 4-Aminobenzoate <=> Dihydropteroate + H2O (R03066, EC 2.5.1.15). Catalysed by dihydropteroate synthase: folP (NDS46_00365).
10) From the product of step 8: 6-Hydroxymethyl-7,8-dihydropterin diphosphate => Dihydropteroate. 6-Hydroxymethyl-7,8-dihydropterin diphosphate + 4-Aminobenzoate <=> Diphosphate + Dihydropteroate (R03067, EC 2.5.1.15). Catalysed by dihydropteroate synthase: folP.
11) Dihydropteroate => Dihydrofolate. ATP + Dihydropteroate + L-Glutamate <=> ADP + Orthophosphate + Dihydrofolate (R02237, EC 6.3.2.12, 6.3.2.17). Catalysed by dihydrofolate synthase / folylpolyglutamate synthase: NDS46_07545.
12) Dihydrofolate <=> Tetrahydrofolate. Tetrahydrofolate + NAD+ <=> Dihydrofolate + NADH + H+ (R00936, EC 1.5.1.3). Catalysed by dihydrofolate reductase: NDS46_16985. Alternatively: Tetrahydrofolate + NADP+ <=> Dihydrofolate + NADPH + H+ (R00939, EC 1.5.1.3). Catalysed by dihydrofolate reductase: NDS46_16985.

[Pyrimidine ribonucleotide biosynthesis, UMP => UDP/UTP,CDP/CTP (module M00052, complete in this genome)]
1) UMP <=> UDP. ATP + UMP <=> ADP + UDP (R00158, EC 2.7.4.22). Catalysed by uridylate kinase: pyrH (NDS46_10865).
2) UDP <=> UTP. ATP + UDP <=> ADP + UTP (R00156, EC 2.7.4.6). Catalysed by nucleoside-diphosphate kinase: ndk (NDS46_17825).
3) UTP => CTP. ATP + UTP + Ammonia <=> ADP + Orthophosphate + CTP (R00571, EC 6.3.4.2). Catalysed by CTP synthase: NDS46_00760. Alternatively: ATP + UTP + L-Glutamine + H2O <=> ADP + Orthophosphate + CTP + L-Glutamate (R00573, EC 6.3.4.2). Catalysed by CTP synthase: NDS46_00760.
4) CTP <=> CDP. ATP + CDP <=> ADP + CTP (R00570, EC 2.7.4.6). Catalysed by nucleoside-diphosphate kinase: ndk.

[NAD biosynthesis, aspartate => quinolinate => NAD (module M00115, complete in this genome)]
1) L-Aspartate => Iminoaspartate. L-Aspartate + Oxygen <=> Iminoaspartate + Hydrogen peroxide (R00481, EC 1.4.3.16). Catalysed by L-aspartate oxidase: nadB (NDS46_00320).
2) Iminoaspartate => Quinolinate. Quinolinate + 2 H2O + Orthophosphate <=> Iminoaspartate + Glycerone phosphate (R04292, EC 2.5.1.72). Catalysed by quinolinate synthase: nadA (NDS46_00315).
3) Quinolinate => Nicotinate D-ribonucleotide. Nicotinate D-ribonucleotide + Diphosphate + CO2 <=> Quinolinate + 5-Phospho-alpha-D-ribose 1-diphosphate (R03348, EC 2.4.2.19). Catalysed by nicotinate-nucleotide pyrophosphorylase (carboxylating): nadC (NDS46_00325).
4) Nicotinate D-ribonucleotide => Deamino-NAD+. ATP + Nicotinate D-ribonucleotide <=> Diphosphate + Deamino-NAD+ (R03005, EC 2.7.7.18). Catalysed by nicotinate-nucleotide adenylyltransferase: NDS46_08895.
5) Deamino-NAD+ => NAD+. ATP + Deamino-NAD+ + Ammonia <=> AMP + Diphosphate + NAD+ (R00189, EC 6.3.1.5). Catalysed by NAD+ synthase: nadE (NDS46_02740).

[Pantothenate biosynthesis, valine/L-aspartate => pantothenate (module M00119, complete in this genome)]
1) L-Valine <=> 3-Methyl-2-oxobutanoic acid. L-Valine + 2-Oxoglutarate <=> 3-Methyl-2-oxobutanoic acid + L-Glutamate (R01214, EC 2.6.1.42). Catalysed by branched-chain amino acid aminotransferase: ilvE (NDS46_07700).
2) 3-Methyl-2-oxobutanoic acid => 2-Dehydropantoate. 5,10-Methylenetetrahydrofolate + 3-Methyl-2-oxobutanoic acid + H2O <=> Tetrahydrofolate + 2-Dehydropantoate (R01226, EC 2.1.2.11). Catalysed by 3-methyl-2-oxobutanoate hydroxymethyltransferase: panB (NDS46_17630).
3) 2-Dehydropantoate => (R)-Pantoate. (R)-Pantoate + NADP+ <=> 2-Dehydropantoate + NADPH + H+ (R02472, EC 1.1.1.169). Catalysed by 2-dehydropantoate 2-reductase: NDS46_09395.
4) New starting compound: L-Aspartate => beta-Alanine. L-Aspartate <=> beta-Alanine + CO2 (R00489, EC 4.1.1.11). Catalysed by aspartate 1-decarboxylase: NDS46_17620.
5) (R)-Pantoate + beta-Alanine => Pantothenate. ATP + (R)-Pantoate + beta-Alanine <=> AMP + Diphosphate + Pantothenate (R02473, EC 6.3.2.1). Catalysed by pantoate--beta-alanine ligase: panC (NDS46_17625).

[Coenzyme A biosynthesis, pantothenate => CoA (module M00120, complete in this genome)]
1) Pantothenate => D-4'-Phosphopantothenate. ATP + Pantothenate <=> ADP + D-4'-Phosphopantothenate (R03018, EC 2.7.1.33). Catalysed by type I pantothenate kinase: coaA (NDS46_11990); type III pantothenate kinase: NDS46_00330.
2) D-4'-Phosphopantothenate => (R)-4'-Phosphopantothenoyl-L-cysteine. CTP + D-4'-Phosphopantothenate + L-Cysteine <=> CMP + Diphosphate + (R)-4'-Phosphopantothenoyl-L-cysteine (R04231, EC 6.3.2.5). Catalysed by phosphopantothenoylcysteine decarboxylase / phosphopantothenate---cysteine ligase: coaBC (NDS46_09955).
3) (R)-4'-Phosphopantothenoyl-L-cysteine => Pantetheine 4'-phosphate. (R)-4'-Phosphopantothenoyl-L-cysteine <=> Pantetheine 4'-phosphate + CO2 (R03269, EC 4.1.1.36). Catalysed by phosphopantothenoylcysteine decarboxylase / phosphopantothenate---cysteine ligase: coaBC.
4) Pantetheine 4'-phosphate => Dephospho-CoA. ATP + Pantetheine 4'-phosphate <=> Diphosphate + Dephospho-CoA (R03035, EC 2.7.7.3). Catalysed by pantetheine-phosphate adenylyltransferase: coaD (NDS46_10375).
5) Dephospho-CoA => CoA. ATP + Dephospho-CoA <=> ADP + CoA (R00130, EC 2.7.1.24). Catalysed by dephospho-CoA kinase: coaE (NDS46_21245).

[Biotin biosynthesis, pimeloyl-ACP/CoA => biotin (module M00123, complete in this genome)]
1) Pimeloyl-[acyl-carrier protein] => 8-Amino-7-oxononanoate. Pimeloyl-[acyl-carrier protein] + L-Alanine <=> 8-Amino-7-oxononanoate + Acyl-carrier protein + CO2 (R10124, EC 2.3.1.47). Catalysed by 8-amino-7-oxononanoate synthase: NDS46_03285.
2) New starting compound: Pimeloyl-CoA => 8-Amino-7-oxononanoate. Pimeloyl-CoA + L-Alanine <=> 8-Amino-7-oxononanoate + CoA + CO2 (R03210, EC 2.3.1.47). Catalysed by 8-amino-7-oxononanoate synthase: NDS46_03285.
3) 8-Amino-7-oxononanoate => 7,8-Diaminononanoate. S-Adenosyl-L-methionine + 8-Amino-7-oxononanoate <=> S-Adenosyl-4-methylthio-2-oxobutanoate + 7,8-Diaminononanoate (R03231, EC 2.6.1.62). Catalysed by adenosylmethionine---8-amino-7-oxononanoate aminotransferase: bioA (NDS46_02775).
4) 7,8-Diaminononanoate => Dethiobiotin. ATP + 7,8-Diaminononanoate + CO2 <=> ADP + Orthophosphate + Dethiobiotin (R03182, EC 6.3.3.3). Catalysed by dethiobiotin synthetase: bioD (NDS46_03275).
5) Dethiobiotin => Biotin. Dethiobiotin + Sulfur donor + 2 S-Adenosyl-L-methionine + 2 e- + 2 H+ <=> Biotin + 2 L-Methionine + 2 5'-Deoxyadenosine (R01078, EC 2.8.1.6). Catalysed by biotin synthase: bioB (NDS46_03280).

[Molybdenum cofactor biosynthesis, GTP => molybdenum cofactor (module M00880, complete in this genome)]
1) GTP => (8S)-3',8-Cyclo-7,8-dihydroguanosine 5'-triphosphate. GTP + S-Adenosyl-L-methionine + Reduced acceptor <=> (8S)-3',8-Cyclo-7,8-dihydroguanosine 5'-triphosphate + 5'-Deoxyadenosine + L-Methionine + Acceptor (R09394, EC 4.1.99.22). Catalysed by GTP 3',8-cyclase: moaA (NDS46_16670).
2) (8S)-3',8-Cyclo-7,8-dihydroguanosine 5'-triphosphate => Precursor Z. (8S)-3',8-Cyclo-7,8-dihydroguanosine 5'-triphosphate + H2O <=> Precursor Z + Diphosphate (R11372, EC 4.6.1.17). Catalysed by cyclic pyranopterin monophosphate synthase: moaC (NDS46_16680).
3) Precursor Z => Molybdopterin. Precursor Z + 2 Thiocarboxy-[sulfur-carrier protein] <=> Molybdopterin + 2 Sulfur-carrier protein (R09395, EC 2.8.1.12). Catalysed by molybdopterin synthase catalytic subunit: NDS46_16675.
4) Molybdopterin => Adenylated molybdopterin. ATP + Molybdopterin <=> Diphosphate + Adenylated molybdopterin (R09726, EC 2.7.7.75). Catalysed by molybdopterin adenylyltransferase: NDS46_24895.
5) Adenylated molybdopterin => Molybdoenzyme molybdenum cofactor. Adenylated molybdopterin + Molybdate <=> Molybdoenzyme molybdenum cofactor + AMP + H2O (R09735, EC 2.10.1.1). Catalysed by molybdopterin molybdotransferase: NDS46_16725.

[Adenine ribonucleotide biosynthesis, IMP => ADP,ATP (module M00049, complete in this genome)]
1) IMP => N6-(1,2-Dicarboxyethyl)-AMP. GTP + IMP + L-Aspartate <=> GDP + Orthophosphate + N6-(1,2-Dicarboxyethyl)-AMP (R01135, EC 6.3.4.4). Catalysed by adenylosuccinate synthase: NDS46_29500.
2) N6-(1,2-Dicarboxyethyl)-AMP => AMP. N6-(1,2-Dicarboxyethyl)-AMP <=> Fumarate + AMP (R01083, EC 4.3.2.2). Catalysed by adenylosuccinate lyase: purB (NDS46_04165).
3) AMP => ADP. ATP + AMP <=> 2 ADP (R00127, EC 2.7.4.3). Catalysed by adenylate kinase: NDS46_26545.
4) ADP => ATP. ATP + NDP <=> ADP + Nucleoside triphosphate (R00331, EC 2.7.4.6). Catalysed by nucleoside-diphosphate kinase: ndk.

[C1-unit interconversion, prokaryotes (module M00140, complete in this genome)]
1) Tetrahydrofolate => 5,10-Methylenetetrahydrofolate. 5,10-Methylenetetrahydrofolate + Glycine + H2O <=> Tetrahydrofolate + L-Serine (R00945, EC 2.1.2.1). Catalysed by glycine hydroxymethyltransferase: NDS46_27685.
2) 5,10-Methylenetetrahydrofolate <=> 5,10-Methenyltetrahydrofolate. 5,10-Methylenetetrahydrofolate + NADP+ <=> 5,10-Methenyltetrahydrofolate + NADPH (R01220, EC 1.5.1.5). Catalysed by methylenetetrahydrofolate dehydrogenase (NADP+) / methenyltetrahydrofolate cyclohydrolase: folD (NDS46_18400).
3) 5,10-Methenyltetrahydrofolate <=> 10-Formyltetrahydrofolate. 5,10-Methenyltetrahydrofolate + H2O <=> 10-Formyltetrahydrofolate + H+ (R01655, EC 3.5.4.9). Catalysed by methylenetetrahydrofolate dehydrogenase (NADP+) / methenyltetrahydrofolate cyclohydrolase: folD.
4) 10-Formyltetrahydrofolate => Tetrahydrofolate. Tetrahydrofolate + Formate + ATP <=> ADP + Orthophosphate + 10-Formyltetrahydrofolate (R00943, EC 6.3.4.3). Catalysed by formate--tetrahydrofolate ligase: NDS46_01810.

[Lipoic acid biosynthesis, plants and bacteria, octanoyl-ACP => dihydrolipoyl-E2/H (module M00881, complete in this genome)]
1) Octanoyl-[acp] => [Lipoyl-carrier protein E2]-N6-octanoyl-L-lysine. Octanoyl-[acp] + Lipoyl-carrier protein E2 <=> [Lipoyl-carrier protein E2]-N6-octanoyl-L-lysine + Acyl-carrier protein (R12427, EC 2.3.1.181). Catalysed by lipoyl(octanoyl) transferase: lipB (NDS46_18265).
